Pyrimidine metabolism in Zea mays (part 1 of 4)
Subsystem of v1 (niazchebuet/mazie_CH), a genome-scale metabolic model of Zea mays. It holds 178 reactions and 83 genes.
The model file names no subsystems; reactions are grouped by the subsystem or pathway that their identifiers have in BiGG, VMH, KEGG or MetaCyc, so a group may be only a fragment of its pathway.

- H2O + UDP => Orthophosphate + UMP in the  Bundle sheath plastid. UDP phosphohydrolase, no gene assigned.
- ATP + UMP => UDP + ADP in the  Bundle sheath plastid. ATP UMP phosphotransferase, encoded by LOC100217180 [GRMZM2G149535] or GRMZM2G067453 or LOC100282859 [GRMZM2G139462] or LOC100283047 [GRMZM2G079944] or LOC100282335 [GRMZM5G801436] or LOC100193828 [GRMZM2G149281].
- H2O + UMP => Orthophosphate + Uridine in the  Bundle sheath plastid. Uridine 5'-monophosphate phosphohydrolase, encoded by LOC100284704 [GRMZM2G102404] or LOC100280755 [GRMZM2G037379].
- ATP + Uridine <=> ADP + UMP in the  Bundle sheath plastid. ATP uridine 5'-phosphotransferase, encoded by GRMZM2G034143.
- UMP + dTDP => Uridine + dTTP in the  Bundle sheath plastid. dTTP uridine 5'-phosphotransferase, encoded by GRMZM2G034143.
- H2O + Uridine => Uracil + D-Ribose in the  Bundle sheath plastid. Uridine ribohydrolase, encoded by LOC100274097 [GRMZM2G085960] or LOC100282231 [GRMZM2G104999] or LOC100274097 [GRMZM2G085960] or LOC542168 [GRMZM2G015344] or LOC100282231 [GRMZM2G104999] or LOC542168 [GRMZM2G015344].
- NAD + 5,6-Dihydrouracil <=> H+ + NADH + Uracil in the  Bundle sheath plastid. 5,6-Dihydrouracil NAD+ oxidoreductase, no gene assigned.
- dUDP + UMP => dUTP + Uridine in the  Bundle sheath plastid. dUTP uridine 5'-phosphotransferase, encoded by GRMZM2G034143.
- H2O + dUTP => Diphosphate + dUMP in the  Bundle sheath plastid. dUTP nucleotidohydrolase, encoded by LOC100283993 [GRMZM2G020295] or LOC103643771 [GRMZM2G044762].
- H2O + dCMP <=> Ammonia + dUMP in the  Bundle sheath plastid. dCMP aminohydrolase, encoded by LOC100285892 [GRMZM2G124091] or LOC100272576 [GRMZM5G840909].
- ATP + Deoxyuridine <=> ADP + dUMP in the  Bundle sheath plastid. ATP deoxyuridine 5'-phosphotransferase, encoded by LOC100144301 [GRMZM2G048821].
- 5,10-Methylenetetrahydrofolate + dUMP => Dihydrofolate + dTMP in the  Bundle sheath plastid. 5,10-Methylenetetrahydrofolate dUMP C-methyltransferase, encoded by LOC100286018 [GRMZM2G139880].
- ATP + Thymidine <=> ADP + dTMP in the  Bundle sheath plastid. ATP thymidine 5'-phosphotransferase, encoded by LOC100144301 [GRMZM2G048821].
- ATP + dTMP => ADP + dTDP in the  Bundle sheath plastid. ATP dTMP phosphotransferase, encoded by GRMZM2G307470 or LOC103654955 [GRMZM2G023399] or GRMZM2G307470 or LOC103649177 [GRMZM5G883511] or GRMZM2G307470 or AC187088.3_FGP002 or GRMZM2G307470 or LOC100275842 [GRMZM2G031620] or GRMZM2G307470 or LOC100281735 [GRMZM2G141009] or GRMZM2G307470 or LOC100282335 [GRMZM5G801436] or GRMZM2G307470 or LOC100382527 [GRMZM2G030628] or GRMZM2G307470 or LOC100193828 [GRMZM2G149281] or GRMZM2G307470 or LOC103647875 [GRMZM2G141551] or GRMZM2G307470 or GRMZM2G000129 or LOC103654955 [GRMZM2G023399] or LOC103649177 [GRMZM5G883511] or LOC103654955 [GRMZM2G023399] or AC187088.3_FGP002 or LOC103654955 [GRMZM2G023399] or LOC100275842 [GRMZM2G031620] or LOC103654955 [GRMZM2G023399] or LOC100281735 [GRMZM2G141009] or LOC103654955 [GRMZM2G023399] or LOC100282335 [GRMZM5G801436] or LOC103654955 [GRMZM2G023399] or LOC100382527 [GRMZM2G030628] or LOC103654955 [GRMZM2G023399] or LOC100193828 [GRMZM2G149281] or LOC103654955 [GRMZM2G023399] or LOC103647875 [GRMZM2G141551] or LOC103654955 [GRMZM2G023399] or GRMZM2G000129 or LOC103649177 [GRMZM5G883511] or AC187088.3_FGP002 or LOC103649177 [GRMZM5G883511] or LOC100275842 [GRMZM2G031620] or LOC103649177 [GRMZM5G883511] or LOC100281735 [GRMZM2G141009] or LOC103649177 [GRMZM5G883511] or LOC100282335 [GRMZM5G801436] or LOC103649177 [GRMZM5G883511] or LOC100382527 [GRMZM2G030628] or LOC103649177 [GRMZM5G883511] or LOC100193828 [GRMZM2G149281] or LOC103649177 [GRMZM5G883511] or LOC103647875 [GRMZM2G141551] or LOC103649177 [GRMZM5G883511] or GRMZM2G000129 or AC187088.3_FGP002 or LOC100275842 [GRMZM2G031620] or AC187088.3_FGP002 or LOC100281735 [GRMZM2G141009] or AC187088.3_FGP002 or LOC100282335 [GRMZM5G801436] or AC187088.3_FGP002 or LOC100382527 [GRMZM2G030628] or AC187088.3_FGP002 or LOC100193828 [GRMZM2G149281] or AC187088.3_FGP002 or LOC103647875 [GRMZM2G141551] or AC187088.3_FGP002 or GRMZM2G000129 or LOC100275842 [GRMZM2G031620] or LOC100281735 [GRMZM2G141009] or LOC100275842 [GRMZM2G031620] or LOC100282335 [GRMZM5G801436] or LOC100275842 [GRMZM2G031620] or LOC100382527 [GRMZM2G030628] or LOC100275842 [GRMZM2G031620] or LOC100193828 [GRMZM2G149281] or LOC100275842 [GRMZM2G031620] or LOC103647875 [GRMZM2G141551] or LOC100275842 [GRMZM2G031620] or GRMZM2G000129 or LOC100281735 [GRMZM2G141009] or LOC100282335 [GRMZM5G801436] or LOC100281735 [GRMZM2G141009] or LOC100382527 [GRMZM2G030628] or LOC100281735 [GRMZM2G141009] or LOC100193828 [GRMZM2G149281] or LOC100281735 [GRMZM2G141009] or LOC103647875 [GRMZM2G141551] or LOC100281735 [GRMZM2G141009] or GRMZM2G000129 or LOC100282335 [GRMZM5G801436] or LOC100382527 [GRMZM2G030628] or LOC100282335 [GRMZM5G801436] or LOC100193828 [GRMZM2G149281] or LOC100282335 [GRMZM5G801436] or LOC103647875 [GRMZM2G141551] or LOC100282335 [GRMZM5G801436] or GRMZM2G000129 or LOC100382527 [GRMZM2G030628] or LOC100193828 [GRMZM2G149281] or LOC100382527 [GRMZM2G030628] or LOC103647875 [GRMZM2G141551] or LOC100382527 [GRMZM2G030628] or GRMZM2G000129 or LOC100193828 [GRMZM2G149281] or LOC103647875 [GRMZM2G141551] or LOC100193828 [GRMZM2G149281] or GRMZM2G000129 or LOC103647875 [GRMZM2G141551] or GRMZM2G000129.
- ATP + dTDP => ADP + dTTP in the  Bundle sheath plastid. ATP dTDP phosphotransferase, encoded by LOC100285401 [GRMZM2G095302] or GRMZM2G050994 or LOC100285401 [GRMZM2G095302] or GRMZM2G163679 or LOC100285401 [GRMZM2G095302] or GRMZM2G023191 or LOC100285401 [GRMZM2G095302] or GRMZM2G142967 or LOC100285401 [GRMZM2G095302] or GRMZM2G029926 or LOC100285401 [GRMZM2G095302] or GRMZM2G179854 or LOC100285401 [GRMZM2G095302] or GRMZM2G097084 or LOC100285401 [GRMZM2G095302] or GRMZM2G165083 or LOC100285401 [GRMZM2G095302] or LOC100283790 [GRMZM2G013478] or LOC100285401 [GRMZM2G095302] or LOC103642518 [GRMZM2G107616] or LOC100285401 [GRMZM2G095302] or LOC100283650 [GRMZM2G125893] or LOC100285401 [GRMZM2G095302] or ndk1 or LOC100285401 [GRMZM2G095302] or LOC100283855 [GRMZM5G833747] or LOC100285401 [GRMZM2G095302] or LOC100282166 [GRMZM2G060464] or LOC100285401 [GRMZM2G095302] or LOC103648617 [GRMZM2G106099] or LOC100285401 [GRMZM2G095302] or GRMZM2G001524 or LOC100285401 [GRMZM2G095302] or GRMZM2G178576 or GRMZM2G050994 or GRMZM2G163679 or GRMZM2G050994 or GRMZM2G023191 or GRMZM2G050994 or GRMZM2G142967 or GRMZM2G050994 or GRMZM2G029926 or GRMZM2G050994 or GRMZM2G179854 or GRMZM2G050994 or GRMZM2G097084 or GRMZM2G050994 or GRMZM2G165083 or GRMZM2G050994 or LOC100283790 [GRMZM2G013478] or GRMZM2G050994 or LOC103642518 [GRMZM2G107616] or GRMZM2G050994 or LOC100283650 [GRMZM2G125893] or GRMZM2G050994 or ndk1 or GRMZM2G050994 or LOC100283855 [GRMZM5G833747] or GRMZM2G050994 or LOC100282166 [GRMZM2G060464] or GRMZM2G050994 or LOC103648617 [GRMZM2G106099] or GRMZM2G050994 or GRMZM2G001524 or GRMZM2G050994 or GRMZM2G178576 or GRMZM2G163679 or GRMZM2G023191 or GRMZM2G163679 or GRMZM2G142967 or GRMZM2G163679 or GRMZM2G029926 or GRMZM2G163679 or GRMZM2G179854 or GRMZM2G163679 or GRMZM2G097084 or GRMZM2G163679 or GRMZM2G165083 or GRMZM2G163679 or LOC100283790 [GRMZM2G013478] or GRMZM2G163679 or LOC103642518 [GRMZM2G107616] or GRMZM2G163679 or LOC100283650 [GRMZM2G125893] or GRMZM2G163679 or ndk1 or GRMZM2G163679 or LOC100283855 [GRMZM5G833747] or GRMZM2G163679 or LOC100282166 [GRMZM2G060464] or GRMZM2G163679 or LOC103648617 [GRMZM2G106099] or GRMZM2G163679 or GRMZM2G001524 or GRMZM2G163679 or GRMZM2G178576 or GRMZM2G023191 or GRMZM2G142967 or GRMZM2G023191 or GRMZM2G029926 or GRMZM2G023191 or GRMZM2G179854 or GRMZM2G023191 or GRMZM2G097084 or GRMZM2G023191 or GRMZM2G165083 or GRMZM2G023191 or LOC100283790 [GRMZM2G013478] or GRMZM2G023191 or LOC103642518 [GRMZM2G107616] or GRMZM2G023191 or LOC100283650 [GRMZM2G125893] or GRMZM2G023191 or ndk1 or GRMZM2G023191 or LOC100283855 [GRMZM5G833747] or GRMZM2G023191 or LOC100282166 [GRMZM2G060464] or GRMZM2G023191 or LOC103648617 [GRMZM2G106099] or GRMZM2G023191 or GRMZM2G001524 or GRMZM2G023191 or GRMZM2G178576 or GRMZM2G142967 or GRMZM2G029926 or GRMZM2G142967 or GRMZM2G179854 or GRMZM2G142967 or GRMZM2G097084 or GRMZM2G142967 or GRMZM2G165083 or GRMZM2G142967 or LOC100283790 [GRMZM2G013478] or GRMZM2G142967 or LOC103642518 [GRMZM2G107616] or GRMZM2G142967 or LOC100283650 [GRMZM2G125893] or GRMZM2G142967 or ndk1 or GRMZM2G142967 or LOC100283855 [GRMZM5G833747] or GRMZM2G142967 or LOC100282166 [GRMZM2G060464] or GRMZM2G142967 or LOC103648617 [GRMZM2G106099] or GRMZM2G142967 or GRMZM2G001524 or GRMZM2G142967 or GRMZM2G178576 or GRMZM2G029926 or GRMZM2G179854 or GRMZM2G029926 or GRMZM2G097084 or GRMZM2G029926 or GRMZM2G165083 or GRMZM2G029926 or LOC100283790 [GRMZM2G013478] or GRMZM2G029926 or LOC103642518 [GRMZM2G107616] or GRMZM2G029926 or LOC100283650 [GRMZM2G125893] or GRMZM2G029926 or ndk1 or GRMZM2G029926 or LOC100283855 [GRMZM5G833747] or GRMZM2G029926 or LOC100282166 [GRMZM2G060464] or GRMZM2G029926 or LOC103648617 [GRMZM2G106099] or GRMZM2G029926 or GRMZM2G001524 or GRMZM2G029926 or GRMZM2G178576 or GRMZM2G179854 or GRMZM2G097084 or GRMZM2G179854 or GRMZM2G165083 or GRMZM2G179854 or LOC100283790 [GRMZM2G013478] or GRMZM2G179854 or LOC103642518 [GRMZM2G107616] or GRMZM2G179854 or LOC100283650 [GRMZM2G125893] or GRMZM2G179854 or ndk1 or GRMZM2G179854 or LOC100283855 [GRMZM5G833747] or GRMZM2G179854 or LOC100282166 [GRMZM2G060464] or GRMZM2G179854 or LOC103648617 [GRMZM2G106099] or GRMZM2G179854 or GRMZM2G001524 or GRMZM2G179854 or GRMZM2G178576 or GRMZM2G097084 or GRMZM2G165083 or GRMZM2G097084 or LOC100283790 [GRMZM2G013478] or GRMZM2G097084 or LOC103642518 [GRMZM2G107616] or GRMZM2G097084 or LOC100283650 [GRMZM2G125893] or GRMZM2G097084 or ndk1 or GRMZM2G097084 or LOC100283855 [GRMZM5G833747] or GRMZM2G097084 or LOC100282166 [GRMZM2G060464] or GRMZM2G097084 or LOC103648617 [GRMZM2G106099] or GRMZM2G097084 or GRMZM2G001524 or GRMZM2G097084 or GRMZM2G178576 or GRMZM2G165083 or LOC100283790 [GRMZM2G013478] or GRMZM2G165083 or LOC103642518 [GRMZM2G107616] or GRMZM2G165083 or LOC100283650 [GRMZM2G125893] or GRMZM2G165083 or ndk1 or GRMZM2G165083 or LOC100283855 [GRMZM5G833747] or GRMZM2G165083 or LOC100282166 [GRMZM2G060464] or GRMZM2G165083 or LOC103648617 [GRMZM2G106099] or GRMZM2G165083 or GRMZM2G001524 or GRMZM2G165083 or GRMZM2G178576 or LOC100283790 [GRMZM2G013478] or LOC103642518 [GRMZM2G107616] or LOC100283790 [GRMZM2G013478] or LOC100283650 [GRMZM2G125893] or LOC100283790 [GRMZM2G013478] or ndk1 or LOC100283790 [GRMZM2G013478] or LOC100283855 [GRMZM5G833747] or LOC100283790 [GRMZM2G013478] or LOC100282166 [GRMZM2G060464] or LOC100283790 [GRMZM2G013478] or LOC103648617 [GRMZM2G106099] or LOC100283790 [GRMZM2G013478] or GRMZM2G001524 or LOC100283790 [GRMZM2G013478] or GRMZM2G178576 or LOC103642518 [GRMZM2G107616] or LOC100283650 [GRMZM2G125893] or LOC103642518 [GRMZM2G107616] or ndk1 or LOC103642518 [GRMZM2G107616] or LOC100283855 [GRMZM5G833747] or LOC103642518 [GRMZM2G107616] or LOC100282166 [GRMZM2G060464] or LOC103642518 [GRMZM2G107616] or LOC103648617 [GRMZM2G106099] or LOC103642518 [GRMZM2G107616] or GRMZM2G001524 or LOC103642518 [GRMZM2G107616] or GRMZM2G178576 or LOC100283650 [GRMZM2G125893] or ndk1 or LOC100283650 [GRMZM2G125893] or LOC100283855 [GRMZM5G833747] or LOC100283650 [GRMZM2G125893] or LOC100282166 [GRMZM2G060464] or LOC100283650 [GRMZM2G125893] or LOC103648617 [GRMZM2G106099] or LOC100283650 [GRMZM2G125893] or GRMZM2G001524 or LOC100283650 [GRMZM2G125893] or GRMZM2G178576 or ndk1 or LOC100283855 [GRMZM5G833747] or ndk1 or LOC100282166 [GRMZM2G060464] or ndk1 or LOC103648617 [GRMZM2G106099] or ndk1 or GRMZM2G001524 or ndk1 or GRMZM2G178576 or LOC100283855 [GRMZM5G833747] or LOC100282166 [GRMZM2G060464] or LOC100283855 [GRMZM5G833747] or LOC103648617 [GRMZM2G106099] or LOC100283855 [GRMZM5G833747] or GRMZM2G001524 or LOC100283855 [GRMZM5G833747] or GRMZM2G178576 or LOC100282166 [GRMZM2G060464] or LOC103648617 [GRMZM2G106099] or LOC100282166 [GRMZM2G060464] or GRMZM2G001524 or LOC100282166 [GRMZM2G060464] or GRMZM2G178576 or LOC103648617 [GRMZM2G106099] or GRMZM2G001524 or LOC103648617 [GRMZM2G106099] or GRMZM2G178576 or GRMZM2G001524 or GRMZM2G178576 or LOC100283790 [GRMZM2G013478].
- H2O + UDP => Orthophosphate + UMP in the  Mesophyll plastid. UDP phosphohydrolase, no gene assigned.
- ATP + UMP => UDP + ADP in the  Mesophyll plastid. ATP UMP phosphotransferase, encoded by LOC100217180 [GRMZM2G149535] or GRMZM2G067453 or LOC100282859 [GRMZM2G139462] or LOC100283047 [GRMZM2G079944] or LOC100282335 [GRMZM5G801436] or LOC100193828 [GRMZM2G149281].
- H2O + UMP => Orthophosphate + Uridine in the  Mesophyll plastid. Uridine 5'-monophosphate phosphohydrolase, encoded by LOC100284704 [GRMZM2G102404] or LOC100280755 [GRMZM2G037379].
- ATP + Uridine <=> ADP + UMP in the  Mesophyll plastid. ATP uridine 5'-phosphotransferase, encoded by GRMZM2G034143.
- UDP + UMP => UTP + Uridine in the  Mesophyll plastid. UTP uridine 5'-phosphotransferase, encoded by GRMZM2G034143.
- H2O + ATP + Gln + UTP => Orthophosphate + ADP + CTP + Glt in the  Mesophyll plastid. UTP L-glutamine amido-ligase (ADP-forming), encoded by LOC100285653 [GRMZM2G153058].
- ATP + CDP <=> ADP + CTP in the  Mesophyll plastid. ATP CDP phosphotransferase, encoded by LOC100285401 [GRMZM2G095302] or GRMZM2G050994 or LOC100285401 [GRMZM2G095302] or GRMZM2G163679 or LOC100285401 [GRMZM2G095302] or GRMZM2G023191 or LOC100285401 [GRMZM2G095302] or GRMZM2G142967 or LOC100285401 [GRMZM2G095302] or GRMZM2G029926 or LOC100285401 [GRMZM2G095302] or GRMZM2G179854 or LOC100285401 [GRMZM2G095302] or GRMZM2G097084 or LOC100285401 [GRMZM2G095302] or GRMZM2G165083 or LOC100285401 [GRMZM2G095302] or LOC100283790 [GRMZM2G013478] or LOC100285401 [GRMZM2G095302] or LOC103642518 [GRMZM2G107616] or LOC100285401 [GRMZM2G095302] or LOC100283650 [GRMZM2G125893] or LOC100285401 [GRMZM2G095302] or ndk1 or LOC100285401 [GRMZM2G095302] or LOC100283855 [GRMZM5G833747] or LOC100285401 [GRMZM2G095302] or LOC100282166 [GRMZM2G060464] or LOC100285401 [GRMZM2G095302] or LOC103648617 [GRMZM2G106099] or LOC100285401 [GRMZM2G095302] or GRMZM2G001524 or LOC100285401 [GRMZM2G095302] or GRMZM2G178576 or GRMZM2G050994 or GRMZM2G163679 or GRMZM2G050994 or GRMZM2G023191 or GRMZM2G050994 or GRMZM2G142967 or GRMZM2G050994 or GRMZM2G029926 or GRMZM2G050994 or GRMZM2G179854 or GRMZM2G050994 or GRMZM2G097084 or GRMZM2G050994 or GRMZM2G165083 or GRMZM2G050994 or LOC100283790 [GRMZM2G013478] or GRMZM2G050994 or LOC103642518 [GRMZM2G107616] or GRMZM2G050994 or LOC100283650 [GRMZM2G125893] or GRMZM2G050994 or ndk1 or GRMZM2G050994 or LOC100283855 [GRMZM5G833747] or GRMZM2G050994 or LOC100282166 [GRMZM2G060464] or GRMZM2G050994 or LOC103648617 [GRMZM2G106099] or GRMZM2G050994 or GRMZM2G001524 or GRMZM2G050994 or GRMZM2G178576 or GRMZM2G163679 or GRMZM2G023191 or GRMZM2G163679 or GRMZM2G142967 or GRMZM2G163679 or GRMZM2G029926 or GRMZM2G163679 or GRMZM2G179854 or GRMZM2G163679 or GRMZM2G097084 or GRMZM2G163679 or GRMZM2G165083 or GRMZM2G163679 or LOC100283790 [GRMZM2G013478] or GRMZM2G163679 or LOC103642518 [GRMZM2G107616] or GRMZM2G163679 or LOC100283650 [GRMZM2G125893] or GRMZM2G163679 or ndk1 or GRMZM2G163679 or LOC100283855 [GRMZM5G833747] or GRMZM2G163679 or LOC100282166 [GRMZM2G060464] or GRMZM2G163679 or LOC103648617 [GRMZM2G106099] or GRMZM2G163679 or GRMZM2G001524 or GRMZM2G163679 or GRMZM2G178576 or GRMZM2G023191 or GRMZM2G142967 or GRMZM2G023191 or GRMZM2G029926 or GRMZM2G023191 or GRMZM2G179854 or GRMZM2G023191 or GRMZM2G097084 or GRMZM2G023191 or GRMZM2G165083 or GRMZM2G023191 or LOC100283790 [GRMZM2G013478] or GRMZM2G023191 or LOC103642518 [GRMZM2G107616] or GRMZM2G023191 or LOC100283650 [GRMZM2G125893] or GRMZM2G023191 or ndk1 or GRMZM2G023191 or LOC100283855 [GRMZM5G833747] or GRMZM2G023191 or LOC100282166 [GRMZM2G060464] or GRMZM2G023191 or LOC103648617 [GRMZM2G106099] or GRMZM2G023191 or GRMZM2G001524 or GRMZM2G023191 or GRMZM2G178576 or GRMZM2G142967 or GRMZM2G029926 or GRMZM2G142967 or GRMZM2G179854 or GRMZM2G142967 or GRMZM2G097084 or GRMZM2G142967 or GRMZM2G165083 or GRMZM2G142967 or LOC100283790 [GRMZM2G013478] or GRMZM2G142967 or LOC103642518 [GRMZM2G107616] or GRMZM2G142967 or LOC100283650 [GRMZM2G125893] or GRMZM2G142967 or ndk1 or GRMZM2G142967 or LOC100283855 [GRMZM5G833747] or GRMZM2G142967 or LOC100282166 [GRMZM2G060464] or GRMZM2G142967 or LOC103648617 [GRMZM2G106099] or GRMZM2G142967 or GRMZM2G001524 or GRMZM2G142967 or GRMZM2G178576 or GRMZM2G029926 or GRMZM2G179854 or GRMZM2G029926 or GRMZM2G097084 or GRMZM2G029926 or GRMZM2G165083 or GRMZM2G029926 or LOC100283790 [GRMZM2G013478] or GRMZM2G029926 or LOC103642518 [GRMZM2G107616] or GRMZM2G029926 or LOC100283650 [GRMZM2G125893] or GRMZM2G029926 or ndk1 or GRMZM2G029926 or LOC100283855 [GRMZM5G833747] or GRMZM2G029926 or LOC100282166 [GRMZM2G060464] or GRMZM2G029926 or LOC103648617 [GRMZM2G106099] or GRMZM2G029926 or GRMZM2G001524 or GRMZM2G029926 or GRMZM2G178576 or GRMZM2G179854 or GRMZM2G097084 or GRMZM2G179854 or GRMZM2G165083 or GRMZM2G179854 or LOC100283790 [GRMZM2G013478] or GRMZM2G179854 or LOC103642518 [GRMZM2G107616] or GRMZM2G179854 or LOC100283650 [GRMZM2G125893] or GRMZM2G179854 or ndk1 or GRMZM2G179854 or LOC100283855 [GRMZM5G833747] or GRMZM2G179854 or LOC100282166 [GRMZM2G060464] or GRMZM2G179854 or LOC103648617 [GRMZM2G106099] or GRMZM2G179854 or GRMZM2G001524 or GRMZM2G179854 or GRMZM2G178576 or GRMZM2G097084 or GRMZM2G165083 or GRMZM2G097084 or LOC100283790 [GRMZM2G013478] or GRMZM2G097084 or LOC103642518 [GRMZM2G107616] or GRMZM2G097084 or LOC100283650 [GRMZM2G125893] or GRMZM2G097084 or ndk1 or GRMZM2G097084 or LOC100283855 [GRMZM5G833747] or GRMZM2G097084 or LOC100282166 [GRMZM2G060464] or GRMZM2G097084 or LOC103648617 [GRMZM2G106099] or GRMZM2G097084 or GRMZM2G001524 or GRMZM2G097084 or GRMZM2G178576 or GRMZM2G165083 or LOC100283790 [GRMZM2G013478] or GRMZM2G165083 or LOC103642518 [GRMZM2G107616] or GRMZM2G165083 or LOC100283650 [GRMZM2G125893] or GRMZM2G165083 or ndk1 or GRMZM2G165083 or LOC100283855 [GRMZM5G833747] or GRMZM2G165083 or LOC100282166 [GRMZM2G060464] or GRMZM2G165083 or LOC103648617 [GRMZM2G106099] or GRMZM2G165083 or GRMZM2G001524 or GRMZM2G165083 or GRMZM2G178576 or LOC100283790 [GRMZM2G013478] or LOC103642518 [GRMZM2G107616] or LOC100283790 [GRMZM2G013478] or LOC100283650 [GRMZM2G125893] or LOC100283790 [GRMZM2G013478] or ndk1 or LOC100283790 [GRMZM2G013478] or LOC100283855 [GRMZM5G833747] or LOC100283790 [GRMZM2G013478] or LOC100282166 [GRMZM2G060464] or LOC100283790 [GRMZM2G013478] or LOC103648617 [GRMZM2G106099] or LOC100283790 [GRMZM2G013478] or GRMZM2G001524 or LOC100283790 [GRMZM2G013478] or GRMZM2G178576 or LOC103642518 [GRMZM2G107616] or LOC100283650 [GRMZM2G125893] or LOC103642518 [GRMZM2G107616] or ndk1 or LOC103642518 [GRMZM2G107616] or LOC100283855 [GRMZM5G833747] or LOC103642518 [GRMZM2G107616] or LOC100282166 [GRMZM2G060464] or LOC103642518 [GRMZM2G107616] or LOC103648617 [GRMZM2G106099] or LOC103642518 [GRMZM2G107616] or GRMZM2G001524 or LOC103642518 [GRMZM2G107616] or GRMZM2G178576 or LOC100283650 [GRMZM2G125893] or ndk1 or LOC100283650 [GRMZM2G125893] or LOC100283855 [GRMZM5G833747] or LOC100283650 [GRMZM2G125893] or LOC100282166 [GRMZM2G060464] or LOC100283650 [GRMZM2G125893] or LOC103648617 [GRMZM2G106099] or LOC100283650 [GRMZM2G125893] or GRMZM2G001524 or LOC100283650 [GRMZM2G125893] or GRMZM2G178576 or ndk1 or LOC100283855 [GRMZM5G833747] or ndk1 or LOC100282166 [GRMZM2G060464] or ndk1 or LOC103648617 [GRMZM2G106099] or ndk1 or GRMZM2G001524 or ndk1 or GRMZM2G178576 or LOC100283855 [GRMZM5G833747] or LOC100282166 [GRMZM2G060464] or LOC100283855 [GRMZM5G833747] or LOC103648617 [GRMZM2G106099] or LOC100283855 [GRMZM5G833747] or GRMZM2G001524 or LOC100283855 [GRMZM5G833747] or GRMZM2G178576 or LOC100282166 [GRMZM2G060464] or LOC103648617 [GRMZM2G106099] or LOC100282166 [GRMZM2G060464] or GRMZM2G001524 or LOC100282166 [GRMZM2G060464] or GRMZM2G178576 or LOC103648617 [GRMZM2G106099] or GRMZM2G001524 or LOC103648617 [GRMZM2G106099] or GRMZM2G178576 or GRMZM2G001524 or GRMZM2G178576 or LOC100283790 [GRMZM2G013478].
- H2O + UTP => Diphosphate + UMP in the  Mesophyll plastid. Uridine triphosphate pyrophosphohydrolase, encoded by LOC100283993 [GRMZM2G020295].
- UMP + dTDP => Uridine + dTTP in the  Mesophyll plastid. dTTP uridine 5'-phosphotransferase, encoded by GRMZM2G034143.
- H2O + Uridine => Uracil + D-Ribose in the  Mesophyll plastid. Uridine ribohydrolase, encoded by LOC100274097 [GRMZM2G085960] or LOC100282231 [GRMZM2G104999] or LOC100274097 [GRMZM2G085960] or LOC542168 [GRMZM2G015344] or LOC100282231 [GRMZM2G104999] or LOC542168 [GRMZM2G015344].
- 5-Phospho-Alpha-D-Ribose 1-Diphosphate + Uracil => Diphosphate + UMP in the  Mesophyll plastid. UMP diphosphate phospho-alpha-D-ribosyltransferase, encoded by LOC100284489 [GRMZM2G059121].
- dUDP + UMP => dUTP + Uridine in the  Mesophyll plastid. dUTP uridine 5'-phosphotransferase, encoded by GRMZM2G034143.
- Orthophosphate + Uridine => Uracil + Alpha-D-Ribose 1-Phosphate in the  Mesophyll plastid. Uridine phosphate alpha-D-ribosyltransferase, no gene assigned.
- H+ + NADPH + Uracil => NADP + 5,6-Dihydrouracil in the  Mesophyll plastid. 5,6-Dihydrouracil NADP+ oxidoreductase, encoded by LOC100274265 [GRMZM2G181505].
- H2O + 5,6-Dihydrouracil => 3-Ureido-Propionate in the  Mesophyll plastid. 5,6-Dihydrouracil amidohydrolase, encoded by LOC100272767 [GRMZM2G020002].
- H2O + 3-Ureido-Propionate => CO2 + Ammonia + B-Alanine in the  Mesophyll plastid. N-Carbamoyl-beta-alanine amidohydrolase, encoded by LOC100283449 [GRMZM2G077673].
- UDP + ATP => ADP + UTP in the  Bundle sheath plastid. ATP UDP phosphotransferase, encoded by LOC100285401 [GRMZM2G095302] or GRMZM2G050994 or LOC100285401 [GRMZM2G095302] or GRMZM2G163679 or LOC100285401 [GRMZM2G095302] or GRMZM2G023191 or LOC100285401 [GRMZM2G095302] or GRMZM2G142967 or LOC100285401 [GRMZM2G095302] or GRMZM2G029926 or LOC100285401 [GRMZM2G095302] or GRMZM2G179854 or LOC100285401 [GRMZM2G095302] or GRMZM2G097084 or LOC100285401 [GRMZM2G095302] or GRMZM2G165083 or LOC100285401 [GRMZM2G095302] or LOC100283790 [GRMZM2G013478] or LOC100285401 [GRMZM2G095302] or LOC103642518 [GRMZM2G107616] or LOC100285401 [GRMZM2G095302] or LOC100283650 [GRMZM2G125893] or LOC100285401 [GRMZM2G095302] or ndk1 or LOC100285401 [GRMZM2G095302] or LOC100283855 [GRMZM5G833747] or LOC100285401 [GRMZM2G095302] or LOC100282166 [GRMZM2G060464] or LOC100285401 [GRMZM2G095302] or LOC103648617 [GRMZM2G106099] or LOC100285401 [GRMZM2G095302] or GRMZM2G001524 or LOC100285401 [GRMZM2G095302] or GRMZM2G178576 or GRMZM2G050994 or GRMZM2G163679 or GRMZM2G050994 or GRMZM2G023191 or GRMZM2G050994 or GRMZM2G142967 or GRMZM2G050994 or GRMZM2G029926 or GRMZM2G050994 or GRMZM2G179854 or GRMZM2G050994 or GRMZM2G097084 or GRMZM2G050994 or GRMZM2G165083 or GRMZM2G050994 or LOC100283790 [GRMZM2G013478] or GRMZM2G050994 or LOC103642518 [GRMZM2G107616] or GRMZM2G050994 or LOC100283650 [GRMZM2G125893] or GRMZM2G050994 or ndk1 or GRMZM2G050994 or LOC100283855 [GRMZM5G833747] or GRMZM2G050994 or LOC100282166 [GRMZM2G060464] or GRMZM2G050994 or LOC103648617 [GRMZM2G106099] or GRMZM2G050994 or GRMZM2G001524 or GRMZM2G050994 or GRMZM2G178576 or GRMZM2G163679 or GRMZM2G023191 or GRMZM2G163679 or GRMZM2G142967 or GRMZM2G163679 or GRMZM2G029926 or GRMZM2G163679 or GRMZM2G179854 or GRMZM2G163679 or GRMZM2G097084 or GRMZM2G163679 or GRMZM2G165083 or GRMZM2G163679 or LOC100283790 [GRMZM2G013478] or GRMZM2G163679 or LOC103642518 [GRMZM2G107616] or GRMZM2G163679 or LOC100283650 [GRMZM2G125893] or GRMZM2G163679 or ndk1 or GRMZM2G163679 or LOC100283855 [GRMZM5G833747] or GRMZM2G163679 or LOC100282166 [GRMZM2G060464] or GRMZM2G163679 or LOC103648617 [GRMZM2G106099] or GRMZM2G163679 or GRMZM2G001524 or GRMZM2G163679 or GRMZM2G178576 or GRMZM2G023191 or GRMZM2G142967 or GRMZM2G023191 or GRMZM2G029926 or GRMZM2G023191 or GRMZM2G179854 or GRMZM2G023191 or GRMZM2G097084 or GRMZM2G023191 or GRMZM2G165083 or GRMZM2G023191 or LOC100283790 [GRMZM2G013478] or GRMZM2G023191 or LOC103642518 [GRMZM2G107616] or GRMZM2G023191 or LOC100283650 [GRMZM2G125893] or GRMZM2G023191 or ndk1 or GRMZM2G023191 or LOC100283855 [GRMZM5G833747] or GRMZM2G023191 or LOC100282166 [GRMZM2G060464] or GRMZM2G023191 or LOC103648617 [GRMZM2G106099] or GRMZM2G023191 or GRMZM2G001524 or GRMZM2G023191 or GRMZM2G178576 or GRMZM2G142967 or GRMZM2G029926 or GRMZM2G142967 or GRMZM2G179854 or GRMZM2G142967 or GRMZM2G097084 or GRMZM2G142967 or GRMZM2G165083 or GRMZM2G142967 or LOC100283790 [GRMZM2G013478] or GRMZM2G142967 or LOC103642518 [GRMZM2G107616] or GRMZM2G142967 or LOC100283650 [GRMZM2G125893] or GRMZM2G142967 or ndk1 or GRMZM2G142967 or LOC100283855 [GRMZM5G833747] or GRMZM2G142967 or LOC100282166 [GRMZM2G060464] or GRMZM2G142967 or LOC103648617 [GRMZM2G106099] or GRMZM2G142967 or GRMZM2G001524 or GRMZM2G142967 or GRMZM2G178576 or GRMZM2G029926 or GRMZM2G179854 or GRMZM2G029926 or GRMZM2G097084 or GRMZM2G029926 or GRMZM2G165083 or GRMZM2G029926 or LOC100283790 [GRMZM2G013478] or GRMZM2G029926 or LOC103642518 [GRMZM2G107616] or GRMZM2G029926 or LOC100283650 [GRMZM2G125893] or GRMZM2G029926 or ndk1 or GRMZM2G029926 or LOC100283855 [GRMZM5G833747] or GRMZM2G029926 or LOC100282166 [GRMZM2G060464] or GRMZM2G029926 or LOC103648617 [GRMZM2G106099] or GRMZM2G029926 or GRMZM2G001524 or GRMZM2G029926 or GRMZM2G178576 or GRMZM2G179854 or GRMZM2G097084 or GRMZM2G179854 or GRMZM2G165083 or GRMZM2G179854 or LOC100283790 [GRMZM2G013478] or GRMZM2G179854 or LOC103642518 [GRMZM2G107616] or GRMZM2G179854 or LOC100283650 [GRMZM2G125893] or GRMZM2G179854 or ndk1 or GRMZM2G179854 or LOC100283855 [GRMZM5G833747] or GRMZM2G179854 or LOC100282166 [GRMZM2G060464] or GRMZM2G179854 or LOC103648617 [GRMZM2G106099] or GRMZM2G179854 or GRMZM2G001524 or GRMZM2G179854 or GRMZM2G178576 or GRMZM2G097084 or GRMZM2G165083 or GRMZM2G097084 or LOC100283790 [GRMZM2G013478] or GRMZM2G097084 or LOC103642518 [GRMZM2G107616] or GRMZM2G097084 or LOC100283650 [GRMZM2G125893] or GRMZM2G097084 or ndk1 or GRMZM2G097084 or LOC100283855 [GRMZM5G833747] or GRMZM2G097084 or LOC100282166 [GRMZM2G060464] or GRMZM2G097084 or LOC103648617 [GRMZM2G106099] or GRMZM2G097084 or GRMZM2G001524 or GRMZM2G097084 or GRMZM2G178576 or GRMZM2G165083 or LOC100283790 [GRMZM2G013478] or GRMZM2G165083 or LOC103642518 [GRMZM2G107616] or GRMZM2G165083 or LOC100283650 [GRMZM2G125893] or GRMZM2G165083 or ndk1 or GRMZM2G165083 or LOC100283855 [GRMZM5G833747] or GRMZM2G165083 or LOC100282166 [GRMZM2G060464] or GRMZM2G165083 or LOC103648617 [GRMZM2G106099] or GRMZM2G165083 or GRMZM2G001524 or GRMZM2G165083 or GRMZM2G178576 or LOC100283790 [GRMZM2G013478] or LOC103642518 [GRMZM2G107616] or LOC100283790 [GRMZM2G013478] or LOC100283650 [GRMZM2G125893] or LOC100283790 [GRMZM2G013478] or ndk1 or LOC100283790 [GRMZM2G013478] or LOC100283855 [GRMZM5G833747] or LOC100283790 [GRMZM2G013478] or LOC100282166 [GRMZM2G060464] or LOC100283790 [GRMZM2G013478] or LOC103648617 [GRMZM2G106099] or LOC100283790 [GRMZM2G013478] or GRMZM2G001524 or LOC100283790 [GRMZM2G013478] or GRMZM2G178576 or LOC103642518 [GRMZM2G107616] or LOC100283650 [GRMZM2G125893] or LOC103642518 [GRMZM2G107616] or ndk1 or LOC103642518 [GRMZM2G107616] or LOC100283855 [GRMZM5G833747] or LOC103642518 [GRMZM2G107616] or LOC100282166 [GRMZM2G060464] or LOC103642518 [GRMZM2G107616] or LOC103648617 [GRMZM2G106099] or LOC103642518 [GRMZM2G107616] or GRMZM2G001524 or LOC103642518 [GRMZM2G107616] or GRMZM2G178576 or LOC100283650 [GRMZM2G125893] or ndk1 or LOC100283650 [GRMZM2G125893] or LOC100283855 [GRMZM5G833747] or LOC100283650 [GRMZM2G125893] or LOC100282166 [GRMZM2G060464] or LOC100283650 [GRMZM2G125893] or LOC103648617 [GRMZM2G106099] or LOC100283650 [GRMZM2G125893] or GRMZM2G001524 or LOC100283650 [GRMZM2G125893] or GRMZM2G178576 or ndk1 or LOC100283855 [GRMZM5G833747] or ndk1 or LOC100282166 [GRMZM2G060464] or ndk1 or LOC103648617 [GRMZM2G106099] or ndk1 or GRMZM2G001524 or ndk1 or GRMZM2G178576 or LOC100283855 [GRMZM5G833747] or LOC100282166 [GRMZM2G060464] or LOC100283855 [GRMZM5G833747] or LOC103648617 [GRMZM2G106099] or LOC100283855 [GRMZM5G833747] or GRMZM2G001524 or LOC100283855 [GRMZM5G833747] or GRMZM2G178576 or LOC100282166 [GRMZM2G060464] or LOC103648617 [GRMZM2G106099] or LOC100282166 [GRMZM2G060464] or GRMZM2G001524 or LOC100282166 [GRMZM2G060464] or GRMZM2G178576 or LOC103648617 [GRMZM2G106099] or GRMZM2G001524 or LOC103648617 [GRMZM2G106099] or GRMZM2G178576 or GRMZM2G001524 or GRMZM2G178576 or LOC100283790 [GRMZM2G013478].
- H2O + ATP + Gln + UTP => Orthophosphate + ADP + Glt + CTP in the  Bundle sheath plastid. UTP L-glutamine amido-ligase (ADP-forming), encoded by LOC100285653 [GRMZM2G153058].
- ATP + CDP <=> ADP + CTP in the  Bundle sheath plastid. ATP CDP phosphotransferase, encoded by LOC100285401 [GRMZM2G095302] or GRMZM2G050994 or LOC100285401 [GRMZM2G095302] or GRMZM2G163679 or LOC100285401 [GRMZM2G095302] or GRMZM2G023191 or LOC100285401 [GRMZM2G095302] or GRMZM2G142967 or LOC100285401 [GRMZM2G095302] or GRMZM2G029926 or LOC100285401 [GRMZM2G095302] or GRMZM2G179854 or LOC100285401 [GRMZM2G095302] or GRMZM2G097084 or LOC100285401 [GRMZM2G095302] or GRMZM2G165083 or LOC100285401 [GRMZM2G095302] or LOC100283790 [GRMZM2G013478] or LOC100285401 [GRMZM2G095302] or LOC103642518 [GRMZM2G107616] or LOC100285401 [GRMZM2G095302] or LOC100283650 [GRMZM2G125893] or LOC100285401 [GRMZM2G095302] or ndk1 or LOC100285401 [GRMZM2G095302] or LOC100283855 [GRMZM5G833747] or LOC100285401 [GRMZM2G095302] or LOC100282166 [GRMZM2G060464] or LOC100285401 [GRMZM2G095302] or LOC103648617 [GRMZM2G106099] or LOC100285401 [GRMZM2G095302] or GRMZM2G001524 or LOC100285401 [GRMZM2G095302] or GRMZM2G178576 or GRMZM2G050994 or GRMZM2G163679 or GRMZM2G050994 or GRMZM2G023191 or GRMZM2G050994 or GRMZM2G142967 or GRMZM2G050994 or GRMZM2G029926 or GRMZM2G050994 or GRMZM2G179854 or GRMZM2G050994 or GRMZM2G097084 or GRMZM2G050994 or GRMZM2G165083 or GRMZM2G050994 or LOC100283790 [GRMZM2G013478] or GRMZM2G050994 or LOC103642518 [GRMZM2G107616] or GRMZM2G050994 or LOC100283650 [GRMZM2G125893] or GRMZM2G050994 or ndk1 or GRMZM2G050994 or LOC100283855 [GRMZM5G833747] or GRMZM2G050994 or LOC100282166 [GRMZM2G060464] or GRMZM2G050994 or LOC103648617 [GRMZM2G106099] or GRMZM2G050994 or GRMZM2G001524 or GRMZM2G050994 or GRMZM2G178576 or GRMZM2G163679 or GRMZM2G023191 or GRMZM2G163679 or GRMZM2G142967 or GRMZM2G163679 or GRMZM2G029926 or GRMZM2G163679 or GRMZM2G179854 or GRMZM2G163679 or GRMZM2G097084 or GRMZM2G163679 or GRMZM2G165083 or GRMZM2G163679 or LOC100283790 [GRMZM2G013478] or GRMZM2G163679 or LOC103642518 [GRMZM2G107616] or GRMZM2G163679 or LOC100283650 [GRMZM2G125893] or GRMZM2G163679 or ndk1 or GRMZM2G163679 or LOC100283855 [GRMZM5G833747] or GRMZM2G163679 or LOC100282166 [GRMZM2G060464] or GRMZM2G163679 or LOC103648617 [GRMZM2G106099] or GRMZM2G163679 or GRMZM2G001524 or GRMZM2G163679 or GRMZM2G178576 or GRMZM2G023191 or GRMZM2G142967 or GRMZM2G023191 or GRMZM2G029926 or GRMZM2G023191 or GRMZM2G179854 or GRMZM2G023191 or GRMZM2G097084 or GRMZM2G023191 or GRMZM2G165083 or GRMZM2G023191 or LOC100283790 [GRMZM2G013478] or GRMZM2G023191 or LOC103642518 [GRMZM2G107616] or GRMZM2G023191 or LOC100283650 [GRMZM2G125893] or GRMZM2G023191 or ndk1 or GRMZM2G023191 or LOC100283855 [GRMZM5G833747] or GRMZM2G023191 or LOC100282166 [GRMZM2G060464] or GRMZM2G023191 or LOC103648617 [GRMZM2G106099] or GRMZM2G023191 or GRMZM2G001524 or GRMZM2G023191 or GRMZM2G178576 or GRMZM2G142967 or GRMZM2G029926 or GRMZM2G142967 or GRMZM2G179854 or GRMZM2G142967 or GRMZM2G097084 or GRMZM2G142967 or GRMZM2G165083 or GRMZM2G142967 or LOC100283790 [GRMZM2G013478] or GRMZM2G142967 or LOC103642518 [GRMZM2G107616] or GRMZM2G142967 or LOC100283650 [GRMZM2G125893] or GRMZM2G142967 or ndk1 or GRMZM2G142967 or LOC100283855 [GRMZM5G833747] or GRMZM2G142967 or LOC100282166 [GRMZM2G060464] or GRMZM2G142967 or LOC103648617 [GRMZM2G106099] or GRMZM2G142967 or GRMZM2G001524 or GRMZM2G142967 or GRMZM2G178576 or GRMZM2G029926 or GRMZM2G179854 or GRMZM2G029926 or GRMZM2G097084 or GRMZM2G029926 or GRMZM2G165083 or GRMZM2G029926 or LOC100283790 [GRMZM2G013478] or GRMZM2G029926 or LOC103642518 [GRMZM2G107616] or GRMZM2G029926 or LOC100283650 [GRMZM2G125893] or GRMZM2G029926 or ndk1 or GRMZM2G029926 or LOC100283855 [GRMZM5G833747] or GRMZM2G029926 or LOC100282166 [GRMZM2G060464] or GRMZM2G029926 or LOC103648617 [GRMZM2G106099] or GRMZM2G029926 or GRMZM2G001524 or GRMZM2G029926 or GRMZM2G178576 or GRMZM2G179854 or GRMZM2G097084 or GRMZM2G179854 or GRMZM2G165083 or GRMZM2G179854 or LOC100283790 [GRMZM2G013478] or GRMZM2G179854 or LOC103642518 [GRMZM2G107616] or GRMZM2G179854 or LOC100283650 [GRMZM2G125893] or GRMZM2G179854 or ndk1 or GRMZM2G179854 or LOC100283855 [GRMZM5G833747] or GRMZM2G179854 or LOC100282166 [GRMZM2G060464] or GRMZM2G179854 or LOC103648617 [GRMZM2G106099] or GRMZM2G179854 or GRMZM2G001524 or GRMZM2G179854 or GRMZM2G178576 or GRMZM2G097084 or GRMZM2G165083 or GRMZM2G097084 or LOC100283790 [GRMZM2G013478] or GRMZM2G097084 or LOC103642518 [GRMZM2G107616] or GRMZM2G097084 or LOC100283650 [GRMZM2G125893] or GRMZM2G097084 or ndk1 or GRMZM2G097084 or LOC100283855 [GRMZM5G833747] or GRMZM2G097084 or LOC100282166 [GRMZM2G060464] or GRMZM2G097084 or LOC103648617 [GRMZM2G106099] or GRMZM2G097084 or GRMZM2G001524 or GRMZM2G097084 or GRMZM2G178576 or GRMZM2G165083 or LOC100283790 [GRMZM2G013478] or GRMZM2G165083 or LOC103642518 [GRMZM2G107616] or GRMZM2G165083 or LOC100283650 [GRMZM2G125893] or GRMZM2G165083 or ndk1 or GRMZM2G165083 or LOC100283855 [GRMZM5G833747] or GRMZM2G165083 or LOC100282166 [GRMZM2G060464] or GRMZM2G165083 or LOC103648617 [GRMZM2G106099] or GRMZM2G165083 or GRMZM2G001524 or GRMZM2G165083 or GRMZM2G178576 or LOC100283790 [GRMZM2G013478] or LOC103642518 [GRMZM2G107616] or LOC100283790 [GRMZM2G013478] or LOC100283650 [GRMZM2G125893] or LOC100283790 [GRMZM2G013478] or ndk1 or LOC100283790 [GRMZM2G013478] or LOC100283855 [GRMZM5G833747] or LOC100283790 [GRMZM2G013478] or LOC100282166 [GRMZM2G060464] or LOC100283790 [GRMZM2G013478] or LOC103648617 [GRMZM2G106099] or LOC100283790 [GRMZM2G013478] or GRMZM2G001524 or LOC100283790 [GRMZM2G013478] or GRMZM2G178576 or LOC103642518 [GRMZM2G107616] or LOC100283650 [GRMZM2G125893] or LOC103642518 [GRMZM2G107616] or ndk1 or LOC103642518 [GRMZM2G107616] or LOC100283855 [GRMZM5G833747] or LOC103642518 [GRMZM2G107616] or LOC100282166 [GRMZM2G060464] or LOC103642518 [GRMZM2G107616] or LOC103648617 [GRMZM2G106099] or LOC103642518 [GRMZM2G107616] or GRMZM2G001524 or LOC103642518 [GRMZM2G107616] or GRMZM2G178576 or LOC100283650 [GRMZM2G125893] or ndk1 or LOC100283650 [GRMZM2G125893] or LOC100283855 [GRMZM5G833747] or LOC100283650 [GRMZM2G125893] or LOC100282166 [GRMZM2G060464] or LOC100283650 [GRMZM2G125893] or LOC103648617 [GRMZM2G106099] or LOC100283650 [GRMZM2G125893] or GRMZM2G001524 or LOC100283650 [GRMZM2G125893] or GRMZM2G178576 or ndk1 or LOC100283855 [GRMZM5G833747] or ndk1 or LOC100282166 [GRMZM2G060464] or ndk1 or LOC103648617 [GRMZM2G106099] or ndk1 or GRMZM2G001524 or ndk1 or GRMZM2G178576 or LOC100283855 [GRMZM5G833747] or LOC100282166 [GRMZM2G060464] or LOC100283855 [GRMZM5G833747] or LOC103648617 [GRMZM2G106099] or LOC100283855 [GRMZM5G833747] or GRMZM2G001524 or LOC100283855 [GRMZM5G833747] or GRMZM2G178576 or LOC100282166 [GRMZM2G060464] or LOC103648617 [GRMZM2G106099] or LOC100282166 [GRMZM2G060464] or GRMZM2G001524 or LOC100282166 [GRMZM2G060464] or GRMZM2G178576 or LOC103648617 [GRMZM2G106099] or GRMZM2G001524 or LOC103648617 [GRMZM2G106099] or GRMZM2G178576 or GRMZM2G001524 or GRMZM2G178576 or LOC100283790 [GRMZM2G013478].